Path2Models BMID000000142732: One carbon pool by folate
Organism: butyrate-producing bacterium SM4/1
7 reactions and 3 genes.
The model assigns no subsystems; reactions are grouped by the KEGG pathway of their KEGG reaction, so a group may be only a fragment of its pathway. Arrows are two-way because the pipeline did not curate directions.

1. 5,10-methylenetetrahydrofolate:NADP+ oxidoreductase (MNXR3642_i), EC 1.5.1.5
   (6R)-5,10-methylenetetrahydrofolate + NADP(+) <=> (6R)-5,10-methenyltetrahydrofolate + NADPH  (intracellular)
   Genes: CL3_24500

2. 5,10-Methenyltetrahydrofolate 5-hydrolase (decyclizing) (MNXR3641_i), EC 3.5.4.9, 6.3.4.3
   H2O + (6R)-5,10-methenyltetrahydrofolate <=> H(+) + 10-formyltetrahydrofolate(2-)  (intracellular)
   Genes: CL3_24500

3. 10-Formyltetrahydrofolate:5'-phosphoribosyl-5-amino-4-imidazolecarboxamide formyltransferase (MNXR588_i), EC 2.1.2.3
   10-formyltetrahydrofolate(2-) + 5-amino-1-(5-phospho-D-ribosyl)imidazole-4-carboxamide(2-) <=> 5-formamido-1-(5-phospho-D-ribosyl)imidazole-4-carboxamide(2-) + (6S)-5,6,7,8-tetrahydrofolate  (intracellular)
   Genes: CL3_11080

4. 5-Methyltetrahydrofolate:L-homocysteine S-methyltransferase (MNXR3495_i), EC 2.1.1.13, 2.1.1.14
   L-methionine zwitterion + (6S)-5,6,7,8-tetrahydrofolate <=> homocysteine zwitterion + 5-methyltetrahydrofolate(2-)  (intracellular)
   Genes: CL3_34960

5. Formate:tetrahydrofolate ligase (ADP-forming) (MNXR2319_i), EC 3.5.4.9, 6.3.4.3
   ATP + formate + (6S)-5,6,7,8-tetrahydrofolate <=> 10-formyltetrahydrofolate(2-) + ADP + phosphate  (intracellular)
   Genes: CL3_11080

6. 10-Formyltetrahydrofolate:5'-phosphoribosylglycinamide formyltransferase (MNXR2551_i), EC 2.1.2.2
   H(+) + N(2)-formyl-N(1)-(5-phospho-D-ribosyl)glycinamide(2-) + (6S)-5,6,7,8-tetrahydrofolate <=> 10-formyltetrahydrofolate(2-) + N(1)-(5-phospho-D-ribosyl)glycinamide(1-)  (intracellular)
   Genes: CL3_11080

7. 5,10-methylenetetrahydrofolate:NAD+ oxidoreductase (MNXR3643_i), EC 1.5.1.15, 1.5.1.5
   (6R)-5,10-methylenetetrahydrofolate + NAD(+) <=> NADH(2-) + (6R)-5,10-methenyltetrahydrofolate  (intracellular)
   Genes: CL3_24500